AGORA2 Streptococcus pneumoniae SP3 BS71: Alanine and aspartate metabolism
Organism: Streptococcus pneumoniae SP3 BS71
9 reactions and 10 genes.

reaction | equation | compartment | EC | gene rule | PMID
L-alanine dehydrogenase | L-alanine + Water + Nicotinamide adenine dinucleotide -> proton + Nicotinamide adenine dinucleotide - reduced + Ammonium + Pyruvate | cytosol | 1.4.1.1 | 406556.6.1105.peg or 406556.6.1106.peg or 406556.6.1107.peg | -
Alanine Racemase | L-alanine <-> D-alanine | cytosol | 5.1.1.1 | 406556.6.597.peg | -
D-alanine--D-alanine ligase (EC 6.3.2.4) | 2 D-alanine + ATP -> ADP + D-Alanyl-D-alanine + proton + hydrogenphosphate | cytosol | 6.3.2.4 | - | -
Argininosuccinate Lyase | N(omega)-(L-Arginino)succinate <-> L-arginine + Fumarate | cytosol | 4.3.2.1 | 406556.6.1723_25.peg | -
Argininosuccinate Synthase | L-aspartate + ATP + L-citrulline -> AMP + N(omega)-(L-Arginino)succinate + proton + Diphosphate | cytosol | 6.3.4.5 | 406556.6.1783_23.peg | -
Asparagine Synthase (Glutamine-Hydrolysing) | L-aspartate + ATP + L-glutamine + Water -> AMP + L-asparagine + L-glutamate + proton + Diphosphate | cytosol | 6.3.5.4 | 406556.6.44_11.peg | -
L-Asparagine Amidohydrolase / Cyanoamino Acid Metabolism / Nitrogen Metabolism Ec:3.5.1.1 Ec:3.5.1.38 | L-asparagine + Water -> L-aspartate + Ammonium | cytosol | 3.5.1.38 | 406556.6.1882_15.peg | -
asparagine synthetase | L-aspartate + ATP + Ammonium -> AMP + L-asparagine + proton + Diphosphate | cytosol | 6.3.1.1 | 406556.6.1851.peg | -
Aspartate Transaminase | 2-Oxoglutarate + L-aspartate <-> L-glutamate + Oxaloacetate | cytosol | 2.6.1.1 | 406556.6.1282.peg | -

Genes: 406556.6.1105.peg, 406556.6.1106.peg, 406556.6.1107.peg, 406556.6.597.peg, 406556.6.1723_25.peg, 406556.6.1783_23.peg, 406556.6.44_11.peg, 406556.6.1851.peg, 406556.6.1282.peg, 406556.6.1882_15.peg